AGORA2 Bacillus cereus BAG2O 3: Tyrosine metabolism
Organism: Bacillus cereus BAG2O 3
12 reactions and 41 genes.

reaction | equation | compartment | EC | gene rule | PMID
34DHOXPEGOX: 3, 4-Dihydroxyphenylethyleneglycol:NAD+ Oxidoreductase | 3,4-Dihydroxymandelaldehyde + H+ + NADH <-> 3,4-Dihydroxyphenylethyleneglycol + NAD+ | cytosol | 1.1.1.1 | ICS_RS15095 or ICS_RS06025 or WP_016089219.1 or WP_016087690.1 or WP_048894636.1 or WP_033659680.1 or ICS_RS16975 | -
3HPHACOX: 3-Hydroxyphenylacetate,NADH:oxygen oxidoreductase (3-hydroxylating) | 3-Hydroxyphenylacetate + H+ + NADH + O2 -> (3,4-dihydroxyphenyl)acetate + H2O + NAD+ | cytosol | 1.14.13.3 | ICS_RS17870 | -
4C2HM6SADH: 4 carboxy 2 hydroxymuconate 6 semialdehyde dehydrogenase | 5-Carboxymethyl-2-hydroxymuconate semialdehyde + H2O + NAD+ -> 5-Carboxymethyl-2-hydroxymuconate + 2 H+ + NADH | cytosol | 1.1.1.312 | ICS_RS17840 | -
MPTI: 3-Maleylpyruvate cis-trans-isomerase | Maleylpyruvate <-> 3-Fumarylpyruvate | cytosol | - | WP_000710056.1 | -
PPND: prephenate dehydrogenase | NAD+ + Prephenate -> 3-(4-hydroxyphenyl)pyruvate + CO2 + NADH | cytosol | 1.3.1.12 | 1053178.3.2753_15.peg | -
34HPPOR: 4-Hydroxyphenylpyruvate:Oxygen Oxidoreductase | 3-(4-hydroxyphenyl)pyruvate + O2 -> CO2 + homogentisate | cytosol | 1.13.11.27 | (WP_016089597.1 or ICS_RS26485) or (WP_016089597.1 or ICS_RS26485) | -
HGNTOR: Homogentisate:Oxygen 1, 2-Oxidoreductase (Decyclizing) | homogentisate + O2 -> 4-maleylacetoacetate + H+ | cytosol | 1.13.11.5 | WP_000499922.1 or ICS_RS26475 | -
34HPPORdc: 4-Hydroxyphenylpyruvate:oxygen oxidoreductase (decarboxylating) | 2 3-(4-hydroxyphenyl)pyruvate + O2 -> 2 4-hydroxyphenylacetate + 2 CO2 | cytosol | - | WP_016087941.1 | -
4HP34DHPD: 4-hydroxyphenylacetate,nadh[c]:oxygen oxidoreductase (3-hydroxylating) | 4-hydroxyphenylacetate + H+ + NADH + O2 -> (3,4-dihydroxyphenyl)acetate + H2O + NAD+ | cytosol | 1.14.13.3 | ICS_RS17870 | -
TYRTA: Tyrosine Transaminase | 2-Oxoglutarate + L-tyrosine <-> 3-(4-hydroxyphenyl)pyruvate + L-glutamate | cytosol | 2.6.1.1, 2.6.1.5, 2.6.1.57, 2.6.1.9 | 1053178.3.1866_21.peg or 1053178.3.2552_21.peg or 1053178.3.2629_21.peg or 1053178.3.2752_17_20.peg or 1053178.3.2752_17_20.peg or 1053178.3.2980_21.peg or 1053178.3.3045_21.peg or 1053178.3.3046_21.peg or 1053178.3.3105_21.peg or 1053178.3.3134_21.peg or 1053178.3.3710_21.peg or 1053178.3.4112_16_21.peg or 1053178.3.4112_16_21.peg or 1053178.3.4139_17_20.peg or 1053178.3.4139_17_20.peg or 1053178.3.5332_21.peg or 1053178.3.5333_21.peg or 1053178.3.5582_21.peg or 1053178.3.628_21.peg or 1053178.3.633_21.peg | -
PPND2: PrephenateNADP+ oxidoreductase(decarboxylating) | NADP+ + Prephenate -> 3-(4-hydroxyphenyl)pyruvate + CO2 + NADPH | cytosol | 1.3.1.13 | ICS_RS13585 or WP_016087423.1 | -
PTPT: ATP:[protein]-L-tyrosine O-phosphotransferase (receptor-type) | ATP + H+ + Protein tyrosine <-> Protein Tyrosine Phosphate + ADP | cytosol | - | WP_016088436.1 or WP_000890213.1 or WP_016089385.1 or WP_000438995.1 or WP_016089040.1 or WP_016087499.1 | -